Path2Models BMID000000141093: Nicotinate and nicotinamide metabolism
Organism: Amycolatopsis mediterranei (strain U-32)
28 reactions and 45 genes.
The model assigns no subsystems; reactions are grouped by the KEGG pathway of their KEGG reaction, so a group may be only a fragment of its pathway. Arrows are two-way because the pipeline did not curate directions.

1. Maleate cis-trans-isomerase (MNXR3385_i), EC 5.2.1.1
   fumarate(2-) <-> maleate(2-)  (intracellular)
   Genes: AMED_7872

2. maleamate amidohydrolase (MNXR3386_i), EC 3.5.1.107
   H2O + maleamate <-> maleate(2-) + NH4(+)  (intracellular)

3. Nicotinamide amidohydrolase (MNXR3835_i), EC 3.5.1.19
   H2O + nicotinamide <-> NH4(+) + nicotinate  (intracellular)
   Genes: AMED_7719 or MetaCyc_GCZN_417_MONOMER or MetaCyc_GCZN_764_MONOMER or MetaCyc_GCZN_1225_MONOMER or MetaCyc_GCZN_2630_MONOMER or MetaCyc_GCZN_4203_MONOMER or MetaCyc_GCZN_5788_MONOMER or MetaCyc_GCZN_6226_MONOMER or MetaCyc_GCZN_7312_MONOMER or MetaCyc_GCZN_7653_MONOMER or MetaCyc_GCZN_7803_MONOMER

4. Nicotinate D-ribonucleoside:orthophosphate ribosyltransferase (MNXR3856_i), EC 2.4.2.1
   H(+) + nicotinate + alpha-D-ribose 1-phosphate(2-) <-> beta-D-ribosylnicotinate + phosphate  (intracellular)
   Genes: AMED_0908

5. Nicotinate D-ribonucleotide phosphohydrolase (MNXR3870_i), EC 3.1.3.5
   nicotinate beta-D-ribonucleotide + H2O <-> beta-D-ribosylnicotinate + phosphate  (intracellular)
   Genes: AMED_3446 or AMED_7816 or AMED_9190

6. Nicotinate D-ribonucleotide:diphosphate phosphoribosyltransferase (MNXR55749_i), EC 2.4.2.11
   H(+) + nicotinate + 5-phosphoribosyl diphosphate <-> diphosphate(3-) + nicotinate beta-D-ribonucleotide  (intracellular)
   Genes: AMED_7718 or MetaCyc_GCZN_7652_MONOMER

7. Deamino-NAD+ nucleotidohydrolase (MNXR1659_i), EC 3.6.1.22, 3.6.1.9
   H2O + deamido-NAD(2-) <-> 2 H(+) + AMP + nicotinate beta-D-ribonucleotide  (intracellular)
   Genes: AMED_1152

8. Nicotinate-nucleotide:pyrophosphate phosphoribosyltransferase (carboxylating) (MNXR55770_i), EC 2.4.2.19
   2 H(+) + 5-phosphoribosyl diphosphate + quinolinate(2-) <-> diphosphate(3-) + CO(2) + nicotinate beta-D-ribonucleotide  (intracellular)
   Genes: AMED_2225 or MetaCyc_GCZN_2226_MONOMER

9. ATP:nicotinamide-nucleotide adenylyltransferase (MNXR3836_i), EC 2.7.7.1, 2.7.7.18
   H(+) + nicotinate beta-D-ribonucleotide + ATP <-> diphosphate(3-) + deamido-NAD(2-)  (intracellular)
   Genes: AMED_6695 or MetaCyc_GCZN_6638_MONOMER

10. Deamido-NAD+:L-glutamine amido-ligase (AMP-forming) (MNXR33034_i), EC 6.3.1.5, 6.3.5.1
   H2O + ATP + deamido-NAD(2-) + L-glutamine zwitterion <-> H(+) + diphosphate(3-) + AMP + NAD(+) + L-glutamate  (intracellular)
   Genes: AMED_1215 or MetaCyc_GCZN_1219_MONOMER

11. NAD+ phosphohydrolase (MNXR3745_i), EC 3.6.1.22, 3.6.1.9, 6.5.1.2
   H2O + NAD(+) <-> 2 H(+) + AMP + beta-nicotinamide D-ribonucleotide  (intracellular)
   Genes: AMED_1152 or MetaCyc_GCZN_1156_MONOMER or MetaCyc_GCZN_6447_MONOMER or MetaCyc_GCZN_7670_MONOMER

12. ATP:nicotinamide-nucleotide adenylyltransferase (MNXR3827_i), EC 2.7.7.1, 2.7.7.18
   H(+) + ATP + beta-nicotinamide D-ribonucleotide <-> diphosphate(3-) + NAD(+)  (intracellular)
   Genes: AMED_6695

13. ATP:NAD+ 2'-phosphotransferase (MNXR3759_i), EC 2.7.1.23
   H(+) + NADP(+) + ADP <-> ATP + NAD(+)  (intracellular)
   Genes: AMED_4491 or AMED_6027 or AMED_2090 or AMED_2091 or AMED_2092 or AMED_2698 or MetaCyc_GCZN_347_MONOMER or MetaCyc_GCZN_4464_MONOMER or MetaCyc_GCZN_5978_MONOMER

14. NADPH:NAD+ oxidoreductase (MNXR3771_i), EC 1.6.1.1, 1.6.1.2
   NADPH + NAD(+) <-> NADH(2-) + NADP(+)  (intracellular)
   Genes: AMED_2698 or AMED_2090 or AMED_2091 or AMED_2092 or AMED_4491 or AMED_6027 or MetaCyc_GCZN_2093_MONOMER or MetaCyc_GCZN_2094_MONOMER or MetaCyc_GCZN_2095_MONOMER or MetaCyc_GCZN_2694_MONOMER

15. L-aspartate:NAD+ oxidoreductase (deaminating) (MNXR55081_i), EC 1.4.1.21
   H(+) + H(+) + NADH(2-) + Iminoaspartate <-> L-aspartate(1-) + NAD(+)  (intracellular)
   Genes: AMED_2224

16. L-aspartate:oxygen oxidoreductase (MNXR55085_i), EC 1.4.3.16
   H(+) + hydrogen peroxide + Iminoaspartate <-> dioxygen + L-aspartate(1-)  (intracellular)
   Genes: AMED_2224 or MetaCyc_GCZN_2225_MONOMER

17. L-aspartate:NADP+ oxidoreductase (deaminating) (MNXR60407_i), EC 1.4.1.21
   H(+) + H(+) + Iminoaspartate + NADPH <-> L-aspartate(1-) + NADP(+)  (intracellular)
   Genes: AMED_2224

18. NADP+ 2'-phosphohydrolase (MNXR3767_i), EC 3.1.3.-
   H2O + NADP(+) <-> NAD(+) + phosphate  (intracellular)

19. deamido-NAD+:ammonia ligase (AMP-forming) (MNXR3769_i), EC 6.3.1.5, 6.3.5.1
   H(+) + diphosphate(3-) + AMP + NAD(+) <-> NH4(+) + ATP + deamido-NAD(2-)  (intracellular)
   Genes: AMED_1215 or MetaCyc_GCZN_1219_MONOMER

20. Nicotinamide-D-ribonucleotide amidohydrolase (MNXR3828_i), EC 3.5.1.42
   H2O + beta-nicotinamide D-ribonucleotide <-> NH4(+) + nicotinate beta-D-ribonucleotide  (intracellular)

21. 6-hydroxy-3-succinoylpyridine hydrolase (MNXR61159_i), EC 1.14.13.163, 3.7.1.-
   2 H(+) + 2 NADH(2-) + dioxygen + 4-(6-hydroxypyridin-3-yl)-4-oxobutanoate <-> 4-oxobutanoate + H2O + 2 NAD(+) + pyridine-2,5-diol  (intracellular)

22. 2,5-dihydroxypyridine:oxygen 5,6-oxidoreductase (MNXR4551_i), EC 1.13.11.9
   H(+) + N-formylmaleamate <-> dioxygen + pyridine-2,5-diol  (intracellular)

23. NAD nucleosidase, mitochondrial (MNXR3760_i), EC 3.2.2.5, 3.2.2.6, 3.5.1.-
   H2O + NAD(+) <-> H(+) + nicotinamide + ADP-D-ribose  (intracellular)

24. N-Ribosylnicotinamide:orthophosphate ribosyltransferase (MNXR4360_i), EC 2.4.2.1
   H(+) + nicotinamide + alpha-D-ribose 1-phosphate(2-) <-> beta-nicotinamide D-riboside + phosphate  (intracellular)
   Genes: AMED_0908

25. Nicotinamide ribonucleotide phosphohydrolase (MNXR15016_i), EC 3.1.3.5
   H2O + beta-nicotinamide D-ribonucleotide <-> beta-nicotinamide D-riboside + phosphate  (intracellular)
   Genes: AMED_3446 or AMED_7816 or AMED_9190

26. Nicotinamide D-ribonucleotide phosphoribohydrolase (MNXR55768_i), EC 3.2.2.14
   H2O + beta-nicotinamide D-ribonucleotide <-> H(+) + nicotinamide + D-ribose 5-phosphate  (intracellular)

27. glycerone phosphate:iminosuccinate alkyltransferase (cyclizing) (MNXR55871_i), EC 2.5.1.72
   Iminoaspartate + glycerone phosphate <-> 2 H2O + quinolinate(2-) + phosphate  (intracellular)
   Genes: AMED_2223 or MetaCyc_GCZN_2224_MONOMER

28. N-formylmaleamic acid amidohydrolase (MNXR3811_i), EC 3.5.1.106
   H2O + N-formylmaleamate <-> H(+) + formate + maleamate  (intracellular)